Phenylalanine metabolism in Dyella thiooxydans
Subsystem of KBase model GCF_001641285.1, a genome-scale metabolic model of Dyella thiooxydans. It holds 5 reactions and 8 genes.
The model file names no subsystems; reactions are grouped by the subsystem or pathway that their identifiers have in BiGG, VMH, KEGG or MetaCyc, so a group may be only a fragment of its pathway.

reaction | equation | compartment | EC | gene rule | PMID
2-phenylacetamide amidohydrolase | H2O + H+ + 2-Phenylacetamide <-> NH3 + PACT | cytosol | 3.5.1.4 | ATSB10_RS01270 | -
L-Phenylalanine,tetrahydrobiopterin:oxygen oxidoreductase (4-hydroxylating) | O2 + L-Phenylalanine + Tetrahydrobiopterin -> H2O + L-Tyrosine + Dihydrobiopterin | cytosol | 1.14.16.1 | ATSB10_RS14460 | -
(S)-3-hydroxyacyl-CoA:NAD+ oxidoreductase | NAD + 4 H+ + (3S)-3-Hydroxyadipyl-CoA <-> NADH + 3-Oxoadipyl-CoA | cytosol | 1.1.1.157, 1.1.1.35 | ATSB10_RS04080 and ATSB10_RS07690 and ATSB10_RS05330 | -
L-Phenylalanine:2-oxoglutarate aminotransferase | 2-Oxoglutarate + L-Phenylalanine <-> L-Glutamate + Phenylpyruvate | cytosol | 2.6.1.1, 2.6.1.5, 2.6.1.57 | ATSB10_RS03720 or ATSB10_RS12930 | -
Phenylpyruvate:oxygen oxidoreductase (hydroxylating,decarboxylating) | O2 + Phenylpyruvate -> CO2 + 2-Hydroxyphenylacetate | cytosol | 1.13.11.27 | ATSB10_RS17450 | -